Pantothenate and CoA biosynthesis in an organism that the file does not name
Subsystem of halo_keggmodel_40 (Halo-GEM), a genome-scale metabolic model of an organism that the file does not name. It holds 21 reactions and 27 genes.

- 2 Pyruvate => CO2 + 2-Acetolactate in the system. pyruvate:pyruvate acetaldehydetransferase (decarboxylating); (EC 2.2.1.6), encoded by g1284 or g1283. Included by getKEGGModelFromOrganism (using HMMs)
- NADPH + H+ + 2-Acetolactate => NADP+ + 2,3-Dihydroxy-3-methylbutanoate in the system. 2,3-Dihydroxy-3-methylbutanoate:NADP+ oxidoreductase (isomerizing) (EC 1.1.1.86), encoded by g1281. Included by getKEGGModelFromOrganism (using HMMs)
- 2,3-Dihydroxy-3-methylbutanoate => H2O + 3-Methyl-2-oxobutanoic acid in the system. 2,3-Dihydroxy-3-methylbutanoate hydro-lyase (EC 4.2.1.9), encoded by g0624 or g0750. Included by getKEGGModelFromOrganism (using HMMs)
- 2-Oxoglutarate + L-Valine <=> L-Glutamate + 3-Methyl-2-oxobutanoic acid in the system. L-Valine:2-oxoglutarate aminotransferase (EC 2.6.1.6, 2.6.1.42), encoded by g2635 or g2530. Included by getKEGGModelFromOrganism (using HMMs)
- H2O + 3-Methyl-2-oxobutanoic acid + 5,10-Methylenetetrahydrofolate <=> Tetrahydrofolate + 2-Dehydropantoate in the system. 5,10-Methylenetetrahydrofolate:3-methyl-2-oxobutanoate hydroxymethyltransferase (EC 2.1.2.11), encoded by g2302. Included by getKEGGModelFromOrganism (using HMMs)
- NADP+ + (R)-Pantoate <=> NADPH + H+ + 2-Dehydropantoate in the system. (R)-Pantoate:NADP+ 2-oxidoreductase (EC 1.1.1.169), encoded by g0241. Included by getKEGGModelFromOrganism (using HMMs)
- L-Aspartate <=> CO2 + beta-Alanine in the system. L-aspartate 1-carboxy-lyase (beta-alanine-forming) (EC 4.1.1.11, 4.1.1.15), encoded by g2300 or g1819. Included by getKEGGModelFromOrganism (using HMMs)
- H2O + 3-Ureidopropionate <=> CO2 + Ammonia + beta-Alanine in the system. 3-ureidopropanoate amidohydrolase (EC 3.5.1.6), encoded by g1434 or g1458 or g1479. Included by getKEGGModelFromOrganism (using HMMs)
- ATP + beta-Alanine + (R)-Pantoate <=> Diphosphate + AMP + Pantothenate in the system. (R)-Pantoate:beta-alanine ligase (AMP-forming) (EC 6.3.2.1), encoded by g0037 or g2301. Included by getKEGGModelFromOrganism (using HMMs)
- ATP + Pantothenate <=> ADP + D-4'-Phosphopantothenate in the system. ATP:pantothenate 4'-phosphotransferase (EC 2.7.1.33), encoded by g2102 or g2103. Included by getKEGGModelFromOrganism (using HMMs)
- CTP + L-Cysteine + D-4'-Phosphopantothenate <=> Diphosphate + CMP + (R)-4'-Phosphopantothenoyl-L-cysteine in the system. (R)-4'-phosphopantothenate:L-cysteine ligase (EC 6.3.2.5), encoded by g2442. Included by getKEGGModelFromOrganism (using HMMs)
- (R)-4'-Phosphopantothenoyl-L-cysteine <=> CO2 + Pantetheine 4'-phosphate in the system. N-[(R)-4'-Phosphopantothenoyl]-L-cysteine carboxy-lyase (EC 4.1.1.36), encoded by g2442. Included by getKEGGModelFromOrganism (using HMMs)
- ATP + Pantetheine 4'-phosphate <=> Diphosphate + Dephospho-CoA in the system. ATP:pantetheine-4'-phosphate adenylyltransferase (EC 2.7.7.3), encoded by g1222. Included by getKEGGModelFromOrganism (using HMMs)
- ATP + Dephospho-CoA <=> ADP + CoA in the system. ATP:dephospho-CoA 3'-phosphotransferase (EC 2.7.1.24), encoded by g0029. Included by getKEGGModelFromOrganism (using HMMs)
- H2O + Dephospho-CoA <=> AMP + Pantetheine 4'-phosphate in the system. Dephospho-CoA nucleotidohydrolase (EC 3.6.1.9), encoded by g0271. Included by getKEGGModelFromOrganism (using HMMs)
- NAD+ + 5,6-Dihydrouracil <=> NADH + H+ + Uracil in the system. 5,6-dihydrouracil:NAD+ oxidoreductase (EC 1.3.1.1), encoded by g1437 or g1436. Included by getKEGGModelFromOrganism (using HMMs)
- H2O + 5,6-Dihydrouracil <=> 3-Ureidopropionate in the system. 5,6-Dihydrouracil amidohydrolase (EC 3.5.2.2), encoded by g1435. Included by getKEGGModelFromOrganism (using HMMs)
- ATP + Pantetheine => ADP + Pantetheine 4'-phosphate in the system. ATP:pantothenate 4'-phosphotransferase (EC 2.7.1.33, 2.7.1.34), encoded by g2102 or g2103. Included by getKEGGModelFromOrganism (using HMMs)
- ATP + N-((R)-Pantothenoyl)-L-cysteine => ADP + (R)-4'-Phosphopantothenoyl-L-cysteine in the system. ATP:pantothenate 4'-phosphotransferase (EC 2.7.1.33), encoded by g2102 or g2103. Included by getKEGGModelFromOrganism (using HMMs)
- H2O + Acyl-carrier protein => Pantetheine 4'-phosphate + Apo-[acyl-carrier-protein] in the system. [Acyl-carrier-protein] 4'-pantetheine-phosphohydrolase (EC 3.1.4.14), encoded by g3251. Included by getKEGGModelFromOrganism (using HMMs)
- CoA + Apo-[acyl-carrier-protein] => Adenosine 3',5'-bisphosphate + Acyl-carrier protein in the system. CoA:apo-[acyl-carrier-protein] pantetheinephosphotransferase (EC 2.7.8.7, 2.7.8.-), encoded by g0276. Included by getKEGGModelFromOrganism (using HMMs)